Polyketide sugar unit biosynthesis - Bifidobacterium longum NCC2705
KEGG pathway blo00523
Organism: Bifidobacterium longum NCC2705 (Prokaryotes > Bacteria > Actinomycetota > Bifidobacterium)
Genes are placed on KEGG's reference pathway by orthology. The organism may not use every step.
Class: Metabolism > Metabolism of terpenoids and polyketides

dTDP-L-Rha biosynthesis, Glc-1P => dTDP-L-Rha (module M00793, complete in this genome):
1. D-Glucose 1-phosphate => dTDP-glucose. dTTP + D-Glucose 1-phosphate <=> Diphosphate + dTDP-glucose (R02328, EC 2.7.7.24). Catalysed by glucose-1-phosphate thymidylyltransferase: rmlA (BL0227).
2. dTDP-glucose => dTDP-4-oxo-6-deoxy-D-glucose. dTDP-glucose <=> dTDP-4-oxo-6-deoxy-D-glucose + H2O (R06513, EC 4.2.1.46). Catalysed by dTDP-glucose 4,6-dehydratase: rmlB1 (BL0229), rmlB2 (BL1244).
3. dTDP-4-oxo-6-deoxy-D-glucose <=> dTDP-4-dehydro-beta-L-rhamnose (R06514, EC 5.1.3.13). Catalysed by dTDP-4-dehydrorhamnose 3,5-epimerase/reductase: BL0228.
4. dTDP-4-dehydro-beta-L-rhamnose => dTDP-L-rhamnose. dTDP-L-rhamnose + NADP+ <=> dTDP-4-dehydro-beta-L-rhamnose + NADPH + H+ (R02777, EC 1.1.1.133). Catalysed by dTDP-4-dehydrorhamnose 3,5-epimerase/reductase: BL0228.

Modules complete in this genome:
  dTDP-L-Rha biosynthesis, Glc-1P => dTDP-L-Rha (M00793)
